Purine synthesis in Enterococcus faecalis E1
Subsystem of AGORA2 Enterococcus faecalis E1, a genome-scale metabolic model of Enterococcus faecalis E1, version 2.01. It holds 11 reactions and 14 genes.

reaction | equation | compartment | EC | gene rule | PMID
adenylsuccinate lyase | N6-(1,2-Dicarboxyethyl)-AMP <-> AMP + Fumarate | cytosol | 4.3.2.2 | UO5_RS14365 | -
adenylosuccinate lyase | (S)-2-[5-Amino-1-(5-phospho-D-ribosyl)imidazole-4-carboxamido]succinate <-> 5-Amino-1-(5-Phospho-D-ribosyl)imidazole-4-carboxamide + Fumarate | cytosol | 4.3.2.2 | UO5_RS14365 | -
Phosphoribosylaminoimidazolecarboxamide Formyltransferase | 10-Formyltetrahydrofolate + 5-Amino-1-(5-Phospho-D-ribosyl)imidazole-4-carboxamide <-> 5-Formamido-1-(5-phospho-D-ribosyl)imidazole-4-carboxamide + 5,6,7,8-Tetrahydrofolate | cytosol | 2.1.2.3 | 1158673.3.1650_12.peg or 1158673.3.1651_12.peg | -
IMP Cyclohydrolase | H2O + IMP <-> 5-Formamido-1-(5-phospho-D-ribosyl)imidazole-4-carboxamide | cytosol | 2.1.2.3, 3.5.4.10 | 1158673.3.1650_12.peg or 1158673.3.1651_12.peg | -
Glutamine Phosphoribosyldiphosphate Amidotransferase | L-glutamine + H2O + 5-Phospho-alpha-D-ribose 1-diphosphate -> L-glutamate + Diphosphate + 5-Phospho-beta-D-ribosylamine | cytosol | 2.4.2.14 | 1158673.3.1654.peg | -
phosphoribosylglycinamide synthetase | ATP + Glycine + 5-Phospho-beta-D-ribosylamine -> ADP + N1-(5-Phospho-D-ribosyl)glycinamide + H+ + phosphate | cytosol | 6.3.4.13 | 1158673.3.1649.peg | -
phosphoribosylglycinamide formyltransferase, irreversible | 10-Formyltetrahydrofolate + N1-(5-Phospho-D-ribosyl)glycinamide -> N2-Formyl-N1-(5-phospho-D-ribosyl)glycinamide + H+ + 5,6,7,8-Tetrahydrofolate | cytosol | 2.1.2.2 | 1158673.3.1652_3.peg | -
Phosphoribosylformylglycinamidine Synthase | ATP + N2-Formyl-N1-(5-phospho-D-ribosyl)glycinamide + L-glutamine + H2O -> ADP + 2-(Formamido)-N1-(5-phospho-D-ribosyl)acetamidine + L-glutamate + H+ + phosphate | cytosol | 6.3.5.3 | 1158673.3.1655_5.peg or 1158673.3.1656_6.peg or 1158673.3.1657_7.peg | -
phosphoribosylaminoimidazole synthase | ATP + 2-(Formamido)-N1-(5-phospho-D-ribosyl)acetamidine -> ADP + 5-amino-1-(5-phospho-D-ribosyl)imidazole + 2 H+ + phosphate | cytosol | 6.3.3.1 | 1158673.3.1653_8.peg | -
Phosphoribosylaminoimidazole carboxylase | 5-amino-1-(5-phospho-D-ribosyl)imidazole + ATP + Bicarbonate -> 5-amino-1-(5-phospho-D-ribosyl)imidazole-4-carboxylate + ADP + H+ + phosphate | cytosol | 4.1.1.21 | 1158673.3.1659_9.peg or 1158673.3.1660_22.peg or 1158673.3.1992_15.peg | -
phosphoribosylaminoimidazolesuccinocarboxamide synthase | 5-amino-1-(5-phospho-D-ribosyl)imidazole-4-carboxylate + L-aspartate + ATP -> (S)-2-[5-Amino-1-(5-phospho-D-ribosyl)imidazole-4-carboxamido]succinate + ADP + H+ + phosphate | cytosol | 6.3.2.6 | 1158673.3.1658_10.peg | -

Genes: UO5_RS14365, 1158673.3.1650_12.peg, 1158673.3.1651_12.peg, 1158673.3.1659_9.peg, 1158673.3.1660_22.peg, 1158673.3.1992_15.peg, 1158673.3.1652_3.peg, 1158673.3.1654.peg, 1158673.3.1649.peg, 1158673.3.1653_8.peg, 1158673.3.1658_10.peg, 1158673.3.1655_5.peg, 1158673.3.1656_6.peg, 1158673.3.1657_7.peg